# De Novo Triacylglycerol Biosynthesis TG(18:3(9Z,12Z,15Z)/18:3(9Z,12Z,15Z)/20:3(8Z,11Z,14Z)) (SMP0075827, PW076843)

Organism: Bos taurus
Category: Metabolic

## Summary
A triglyceride (TG, triacylglycerol, TAG, or triacylglyceride) is an ester derived from glycerol and three fatty acids. Triglycerides are the main constituents of body fat in humans and other animals, as well as vegetable fat. They are also present in the blood to enable the bidirectional transference of adipose fat and blood glucose from the liver, and are a major component of human skin oils (Wikipedia). De novo biosynthesis of triglycerides is also known as the phosphatidic acid pathway, and it is mainly associated with the liver and adipose tissue. All membrane-localized enzymes are coloured dark green in the image. First, dihydroxyacetone phosphate (or glycerone phosphate) from glycolysis is used by the cytosolic enzyme glycerol-3-phosphate dehydrogenase [NAD(+)] to synthesize sn-glycerol 3-phosphate. Second, the mitochondrial outer membrane enzyme glycerol-3-phosphate acyltransferase esterifies an acyl-group to the sn-1 position of sn-glycerol 3-phosphate to form 1-acyl-sn-glycerol 3-phosphate (lysophosphatidic acid or LPA). The next three steps are localized to the endoplasmic reticulum membrane. The enzyme 1-acyl-sn-glycerol-3-phosphate acyltransferase converts LPA into phosphatidic acid (1,2-diacyl-sn-glycerol 3-phosphate) by esterifying an acyl-group to the sn-2 position of the glycerol backbone. Next, magnesium-dependent phosphatidate phosphatase catalyzes the conversion of phosphatidic acid into diacylglycerol. Last, the enzyme diacylglycerol O-acyltransferase synthesizes triacylglycerol from diacylglycerol and a fatty acyl-CoA.

## Proteins
Glycerol-3-phosphate dehydrogenase [NAD(+)], cytoplasmic (GPD1, Q5EA88); Dihydroxyacetone phosphate acyltransferase (GNPAT, A4IF87); Lipin 1 (LPIN1, E1BPE8); Diacylglycerol O-acyltransferase 1 (DGAT1, Q8MK44); 1-acyl-sn-glycerol-3-phosphate acyltransferase alpha (AGPAT1, Q95JH2)

## Metabolites
Coenzyme A; DG(18:3(9Z,12Z,15Z)/18:3(9Z,12Z,15Z)/0:0); Dihomo-gamma-Linolenoyl-CoA; Dihydroxyacetone phosphate; Glycerol 3-phosphate; Hydrogen Ion; LPA(18:3(9Z,12Z,15Z)/0:0); NAD; NADH; PA(18:3(9Z,12Z,15Z)/18:3(9Z,12Z,15Z)); Phosphate; TG(18:3(9Z,12Z,15Z)/18:3(9Z,12Z,15Z)/20:3(8Z,11Z,14Z)); Water; alpha-Linolenoyl-CoA

## Reactions and transport
1. NADH + Dihydroxyacetone phosphate + Hydrogen Ion => NAD + Glycerol 3-phosphate; enzyme: Glycerol-3-phosphate dehydrogenase [NAD(+)], cytoplasmic (GPD1)
2. alpha-Linolenoyl-CoA + Glycerol 3-phosphate => Coenzyme A + LPA(18:3(9Z,12Z,15Z)/0:0); enzyme: Dihydroxyacetone phosphate acyltransferase (GNPAT)
3. Transport: LPA(18:3(9Z,12Z,15Z)/0:0) [Mitochondrial Outer Membrane] => LPA(18:3(9Z,12Z,15Z)/0:0) [Endoplasmic Reticulum Membrane]
4. alpha-Linolenoyl-CoA + LPA(18:3(9Z,12Z,15Z)/0:0) => Coenzyme A + PA(18:3(9Z,12Z,15Z)/18:3(9Z,12Z,15Z)); enzyme: 1-acyl-sn-glycerol-3-phosphate acyltransferase alpha (AGPAT1)
5. Water + PA(18:3(9Z,12Z,15Z)/18:3(9Z,12Z,15Z)) => DG(18:3(9Z,12Z,15Z)/18:3(9Z,12Z,15Z)/0:0) + Phosphate; enzyme: Lipin 1 (LPIN1)
6. Dihomo-gamma-Linolenoyl-CoA + DG(18:3(9Z,12Z,15Z)/18:3(9Z,12Z,15Z)/0:0) => Coenzyme A + TG(18:3(9Z,12Z,15Z)/18:3(9Z,12Z,15Z)/20:3(8Z,11Z,14Z)); enzyme: Diacylglycerol O-acyltransferase 1 (DGAT1)

## Linked pathways
Glycolysis via Dihydroxyacetone phosphate

## References
PMID 8944226